Pentose phosphate pathway in an organism or community that the file does not name
Subsystem of LF_bin_7_pep (JianfengLiu1/Biohydrogen_GEMs_iMeta), a genome-scale metabolic model of an organism or community that the file does not name. It holds 8 reactions and 5 genes.
The model file names no subsystems; reactions are grouped by the subsystem or pathway that their identifiers have in BiGG, VMH, KEGG or MetaCyc, so a group may be only a fragment of its pathway.

- Alpha-D-Ribose 5-phosphate <-> D-Ribulose 5-phosphate in the cytosol. Ribose-5-phosphate isomerase (EC 5.3.1.6), encoded by LF_bin_7_GM001072.
- D-Ribulose 5-phosphate <-> D-Xylulose 5-phosphate in the cytosol. Ribulose 5-phosphate 3-epimerase (EC 5.1.3.1), encoded by LF_bin_7_GM000734.
- Alpha-D-Ribose 5-phosphate + D-Xylulose 5-phosphate <-> Glyceraldehyde 3-phosphate + Sedoheptulose 7-phosphate in the cytosol. Transketolase (EC 2.2.1.1), encoded by LF_bin_7_GM000361.
- D-Erythrose 4-phosphate + D-Xylulose 5-phosphate <-> D-Fructose 6-phosphate + Glyceraldehyde 3-phosphate in the cytosol. Transketolase (EC 2.2.1.1), encoded by LF_bin_7_GM000361.
- Sedoheptulose 7-phosphate + Glyceraldehyde 3-phosphate <-> D-Erythrose 4-phosphate + D-Fructose 6-phosphate in the cytosol. Transaldolase (EC 2.2.1.2), no gene assigned.
- Sedoheptulose 1,7-bisphosphate <-> Dihydroxyacetone phosphate + D-Erythrose 4-phosphate in the cytosol. Sedoheptulose 1,7-bisphosphate D-glyceraldehyde-3-phosphate-lyase (EC 4.1.2.13), encoded by LF_bin_7_GM001314.
- ATP + Sedoheptulose 7-phosphate -> ADP + H+ + Sedoheptulose 1,7-bisphosphate in the cytosol. Phosphofructokinase (s7p) (EC 2.7.1.11), encoded by LF_bin_7_GM001027.
- 6-Phospho-D-gluconate + NADP+ -> CO2 + NADPH + D-Ribulose 5-phosphate in the cytosol. Phosphogluconate dehydrogenase (EC 1.1.1.351, 1.1.1.44), no gene assigned.